Lysine biosynthesis in Ligilactobacillus pobuzihii
Subsystem of Lactobacillus pobuzihii strain NBRC 103219 (Tjmoutinho/Lactobacillus), a genome-scale metabolic model of Ligilactobacillus pobuzihii. It holds 7 reactions and 4 genes.
The model file names no subsystems; reactions are grouped by the subsystem or pathway that their identifiers have in BiGG, VMH, KEGG or MetaCyc, so a group may be only a fragment of its pathway.

1. N6-Acetyl-LL-2,6-diaminoheptanedioate amidohydrolase, EC 3.5.1.47
   H2O + N-acetyl-LL-2,6-diaminopimelate <=> Acetate + LL-2,6-Diaminopimelate  (cytosol)
   Genes: 449659_._4_._peg_._517

2. LL-2,6-Diaminoheptanedioate 2-epimerase, EC 5.1.1.7
   LL-2,6-Diaminopimelate <=> meso-2,6-Diaminopimelate  (cytosol)
   Genes: 449659_._4_._peg_._1269

3. meso-2,6-diaminoheptanedioate carboxy-lyase (L-lysine-forming), EC 4.1.1.20
   H+ + meso-2,6-Diaminopimelate <=> CO2 + L-Lysine  (cytosol)
   Genes: 449659_._4_._peg_._240

4. UDP-N-acetylmuramoyl-L-alanyl-D-glutamate:(L)-meso-2,6-diaminoheptanedioate gamma-ligase (ADP-forming), EC 6.3.2.13
   ATP + meso-2,6-Diaminopimelate + UDP-N-acetylmuramoyl-L-alanyl-D-glutamate => ADP + Phosphate + H+ + UDP-N-acetylmuramoyl-L-alanyl-D-gamma-glutamyl-meso-2-6-diaminopimelate  (cytosol)

5. UDP-N-acetylmuramoyl-L-alanyl-D-glutamyl-meso-2,6-diaminoheptanedioate:D-alanyl-D-alanine ligase(ADP-forming), EC 6.3.2.10, 6.3.2.15
   ATP + Ala-Ala + UDP-N-acetylmuramoyl-L-alanyl-D-gamma-glutamyl-meso-2-6-diaminopimelate => ADP + Phosphate + H+ + UDP-N-acetylmuramoyl-L-alanyl-D-glutamyl-6-carboxy-L-lysyl-D-alanyl- D-alanine  (cytosol)

6. rxn03012, EC 3.5.99.-
   L-2-Amino-6-oxopimelate => H2O + H+ + tetrahydrodipicolinate  (cytosol)

7. Acetyl-CoA:L-2,3,4,5-tetrahydrodipicolinate N2-acetyltransferase, EC 2.3.1.89
   H2O + Acetyl-CoA + tetrahydrodipicolinate <=> CoA + L-2-Acetamido-6-oxopimelate  (cytosol)
   Genes: 449659_._4_._peg_._518

Genes: 449659_._4_._peg_._518, 449659_._4_._peg_._1269, 449659_._4_._peg_._517, 449659_._4_._peg_._240